Lactobacillus acetotolerans strain UBA4875 (Tjmoutinho/Lactobacillus): Anthocyanin biosynthesis
Organism: Lactobacillus acetotolerans
6 reactions and 1 gene.
The model file names no subsystems; reactions are grouped by the subsystem or pathway that their identifiers have in BiGG, VMH, KEGG or MetaCyc, so a group may be only a fragment of its pathway.

- 4-Coumaroyl-CoA + Pelargonin ⇌ CoA + Pelargonidin 3-O-beta-D-glucoside 5-O-(6-coumaroyl-beta-D-glucoside) in the cytosol. hydroxycinnamoyl-CoA:anthocyanidin 3,5-diglucoside 5-O-glucoside-6'''-O-hydroxycinnamoyltransferase (EC 2.3.1.153), encoded by 1600_._17_._peg_._156.
- Caffeoyl-CoA + Cyanin ⇌ CoA + Cyanidin 3-glucoside 5-caffeoylglucoside in the cytosol. hydroxycinnamoyl-CoA:anthocyanidin 3,5-diglucoside 5-O-glucoside-6'''-O-hydroxycinnamoyltransferase (EC 2.3.1.153), encoded by 1600_._17_._peg_._156.
- Caffeoyl-CoA + Delphin ⇌ CoA + Delphinidin 3-glucoside 5-caffoyl-glucoside in the cytosol. hydroxycinnamoyl-CoA:anthocyanidin 3,5-diglucoside 5-O-glucoside-6'''-O-hydroxycinnamoyltransferase (EC 2.3.1.153), encoded by 1600_._17_._peg_._156.
- 4-Coumaroyl-CoA + Delphin ⇌ CoA + Delphinidin 3-O-beta-D-glucoside 5-O-(6-coumaroyl-beta-D-glucoside) in the cytosol. hydroxycinnamoyl-CoA:anthocyanidin 3,5-diglucoside 5-O-glucoside-6'''-O-hydroxycinnamoyltransferase (EC 2.3.1.153), encoded by 1600_._17_._peg_._156.
- Caffeoyl-CoA + Pelargonin ⇌ CoA + Pelargonidin 3-glucoside 5-caffeoylglucoside in the cytosol. hydroxycinnamoyl-CoA:anthocyanidin 3,5-diglucoside 5-O-glucoside-6'''-O-hydroxycinnamoyltransferase (EC 2.3.1.153), encoded by 1600_._17_._peg_._156.
- 4-Coumaroyl-CoA + Cyanin ⇌ CoA + Cyanidin 3-O-beta-D-glucoside 5-O-(6-coumaroyl-beta-D-glucoside) in the cytosol. hydroxycinnamoyl-CoA:anthocyanidin 3,5-diglucoside 5-O-glucoside-6'''-O-hydroxycinnamoyltransferase (EC 2.3.1.153), encoded by 1600_._17_._peg_._156.